# Nitrogen metabolism - Streptococcus iniae YSFST01-82
KEGG pathway siz00910
Organism: Streptococcus iniae YSFST01-82 (Prokaryotes > Bacteria > Bacilli > Streptococcus)
Derived from the reference map by orthology, which does not show that the pathway is active here.
Class: Metabolism > Energy metabolism

[Reactions]
Carbamoyl phosphate => Carbamate. ATP + Carbamate <=> ADP + Carbamoyl phosphate (R01395, EC 2.7.2.2). Catalysed by carbamate kinase: SI82_09045, SI82_02830.
Ammonia => L-Glutamine. ATP + L-Glutamate + Ammonia <=> ADP + Orthophosphate + L-Glutamine (R00253, EC 6.3.1.2). Catalysed by glutamine synthetase: SI82_08960.
L-Glutamate <=> Ammonia. L-Glutamate + NADP+ + H2O <=> 2-Oxoglutarate + Ammonia + NADPH + H+ (R00248, EC 1.4.1.4). Catalysed by glutamate dehydrogenase (NADP+): SI82_05525.
CO2 => HCO3-. HCO3- + H+ <=> CO2 + H2O (R10092, EC 4.2.1.1). Catalysed by carbonic anhydrase: SI82_09265.
